Organism: Pseudomonas aeruginosa
Category: Metabolite Pathway / Metabolic
Propagated by homology from SMP0653742

Description
Phospholipids are membrane components in E. coli. The major phospholipids of E. coli are phosphatidylethanolamine, phosphatidylglycerol and cardiolipin. All phospholipids contain sn-glycerol-3-phosphate esterified with fatty acids at the sn-1 and sn-2 positions. The reaction starts from a glycerone phosphate (dihydroxyacetone phosphate) produced in glycolysis. The glycerone phosphate is transformed to a sn-glycerol 3-phosphate (glycerol 3 phosphate) by NADPH driven glycerol-3-phosphate dehydrogenase. Sn-glycerol 3-phosphate is transformed to a 1-acyl-sn-glycerol 3-phosphate(1-oleyl-2-lyso-phosphatidate , 1-palmitoylglycerol 3-phosphate , 1-stearoyl-sn-glycerol 3-phosphate). This can be achieve by a sn-glycerol-3-phosphate 1-0-acyltransferase that interacts either with a long-chain acyl-CoA or with an acyl-[acp]. The 1-acyl-sn-glycerol 3-phosphate is transformed into a 1,2-diacyl-sn-glycerol 3-phosphate through a 1-acylglycerol-3-phosphate O-acyltransferase. This compound is then converted into a CPD-diacylglycerol through a CTP (phosphatidate cytididyltransferase. CPD-diacylglycerol can be transformed either to a L-1-phosphatidylserine or a L-1-phosphatidylglycerol-phosphate through a phosphatidylserine synthase or a phosphatidylglycerophosphate synthase respectively. The L-1-phosphatidylserine transforms into L-1-phosphatidylethanolamine through a phosphatidylserine decarboxylase, o the other hand L-1-phosphatidylglycerol-phosphate gets transformed into a L-1-phosphatidyl-glycerol through a phosphatidylglycerophosphatase. These 2 products combines produce a cardiolipin and a ethanolamine. The L-1 phosphatidyl-glycerol can also interact with cardiolipin synthase resulting in a glycerol and a cardiolipin.

Pathway: Phospholipid Biosynthesis CL(16:1(9Z)/19:0/16:1(9Z)/19:0) (SMP0659055)